A KEGG organism pathway
Organism: Variovorax sp. PAMC 28711 (Prokaryotes > Bacteria > Betaproteobacteria > Variovorax)
The steps and any description are KEGG's general ones. This genome's genes are matched to them by orthology.

## Reaction sequence 1
(1) L-Tyrosine <=> 3-(4-Hydroxyphenyl)pyruvate. L-Tyrosine + 2-Oxoglutarate <=> 3-(4-Hydroxyphenyl)pyruvate + L-Glutamate (R00734, EC 2.6.1.57, 2.6.1.9). Catalysed by histidinol-phosphate aminotransferase: AX767_05490, AX767_15550, AX767_18615; aromatic-amino-acid transaminase: AX767_00995.
(2) 3-(4-Hydroxyphenyl)pyruvate => Homogentisate. 3-(4-Hydroxyphenyl)pyruvate + Oxygen <=> Homogentisate + CO2 (R02521, EC 1.13.11.27). Catalysed by 4-hydroxyphenylpyruvate dioxygenase: AX767_16690.
(3) Homogentisate => 4-Maleylacetoacetate. Homogentisate + Oxygen <=> 4-Maleylacetoacetate (R02519, EC 1.13.11.5). Catalysed by homogentisate 1,2-dioxygenase: AX767_11515.
(4) 4-Maleylacetoacetate <=> 4-Fumarylacetoacetate (R03181, EC 5.2.1.2). Catalysed by maleylacetoacetate isomerase: AX767_01135.
(5) 4-Fumarylacetoacetate => Acetoacetate + Fumarate. Acetoacetate + Fumarate <=> 4-Fumarylacetoacetate + H2O (R01364, EC 3.7.1.2). Catalysed by fumarylacetoacetase: AX767_11525; fumarylacetoacetate (FAA) hydrolase: AX767_08310.

## Further reactions
  5-Carboxymethyl-2-hydroxymuconate <=> 5-Carboxy-2-oxohept-3-enedioate (R04379, EC 5.3.3.10). Catalysed by 5-carboxymethyl-2-hydroxymuconate isomerase: AX767_04935.
  3-Fumarylpyruvate => Pyruvate + Fumarate. 3-Fumarylpyruvate + H2O <=> Fumarate + Pyruvate (R01085, EC 3.7.1.20). Catalysed by fumarylpyruvate hydrolase: AX767_01140.
  2,4-Dihydroxyhept-2-enedioate => Succinate semialdehyde. Succinate semialdehyde + Pyruvate <=> 2,4-Dihydroxyhept-2-enedioate (R01647, EC 4.1.2.52). Catalysed by 4-hydroxy-2-oxoheptanedioate aldolase: AX767_10140, AX767_10465.
  Succinate semialdehyde => Succinate. Succinate semialdehyde + NAD+ + H2O <=> Succinate + NADH + H+ (R00713, EC 1.2.1.16). Catalysed by succinate-semialdehyde dehydrogenase / glutarate-semialdehyde dehydrogenase: AX767_15735.
  Succinate semialdehyde => Succinate. Succinate semialdehyde + NADP+ + H2O <=> Succinate + NADPH + H+ (R00714, EC 1.2.1.16, 1.2.1.79). Catalysed by succinate-semialdehyde dehydrogenase / glutarate-semialdehyde dehydrogenase: AX767_15735.
  (R)-3-(4-Hydroxyphenyl)lactate <=> 3-(4-Hydroxyphenyl)pyruvate. (R)-3-(4-Hydroxyphenyl)lactate + NAD+ <=> 3-(4-Hydroxyphenyl)pyruvate + NADH + H+ (R03337, EC 1.1.1.237). Catalysed by hydroxycarboxylate dehydrogenase B: AX767_07380.
  (R)-3-(4-Hydroxyphenyl)lactate <=> 3-(4-Hydroxyphenyl)pyruvate. (R)-3-(4-Hydroxyphenyl)lactate + NADP+ <=> 3-(4-Hydroxyphenyl)pyruvate + NADPH + H+ (R03339, EC 1.1.1.237). Catalysed by hydroxycarboxylate dehydrogenase B: AX767_07380.
  3,4-Dihydroxyphenylethyleneglycol <=> 3,4-Dihydroxymandelaldehyde. 3,4-Dihydroxyphenylethyleneglycol + NAD+ <=> 3,4-Dihydroxymandelaldehyde + NADH + H+ (R04880, EC 1.1.1.1). Catalysed by S-(hydroxymethyl)glutathione dehydrogenase / alcohol dehydrogenase: AX767_16280; alcohol dehydrogenase, propanol-preferring: AX767_03815, AX767_03835.

Name of this pathway: Tyrosine metabolism - Variovorax sp. PAMC 28711
KEGG pathway vaa00350
Class: Metabolism > Amino acid metabolism

## Modules complete in this genome
  Tyrosine degradation, tyrosine => homogentisate (M00044)
